One subsystem of AGORA2 Enterococcus faecalis TX1342, a genome-scale metabolic model of Enterococcus faecalis TX1342, version 2.01: 3 reactions and 5 genes.

1. Acetyl Coenzyme A Carboxylase, EC 6.4.1.2
   Acetyl-CoA + ATP + Bicarbonate => ADP + proton + Malonyl-CoA + hydrogenphosphate  (cytosol)
   Genes: HMPREF9518_RS11300

2. Malonyl Coenzyme A-Acp Transacylase, EC 2.3.1.85
   acyl carrier protein + Malonyl-CoA <=> Coenzyme A + Malonyl-[acyl-carrier protein]  (cytosol)
   Genes: HMPREF9518_RS04680

3. Acetyl Coenzyme A Acp Transacylase, EC 2.3.1.38
   acyl carrier protein + Acetyl-CoA <=> Acetyl-ACP + Coenzyme A  (cytosol)
   Genes: (HMPREF9518_RS04670 or HMPREF9518_RS11050) and HMPREF9518_RS04695

Subsystem: Fatty acid oxidation